Pathway: Base excision repair - Methylorubrum extorquens PA1
KEGG pathway mex03410
Organism: Methylorubrum extorquens PA1 (Prokaryotes > Bacteria > Alphaproteobacteria > Methylorubrum)
Genes are placed on KEGG's reference pathway by orthology. The organism may not use every step.
Class: Genetic Information Processing > Replication and repair

Base excision repair (BER) is the predominant DNA damage repair pathway for the processing of small base lesions, derived from oxidation and alkylation damages. BER is normally defined as DNA repair initiated by lesion-specific DNA glycosylases and completed by either of the two sub-pathways: short-patch BER where only one nucleotide is replaced and long-patch BER where 2-13 nucleotides are replaced. Each sub-pathway of BER relies on the formation of protein complexes that assemble at the site of the DNA lesion and facilitate repair in a coordinated fashion. This process of complex formation appears to provide an increase in specificity and efficiency to the BER pathway, thereby facilitating the maintenance of genome integrity by preventing the accumulation of highly toxic repair intermediates.

Genes:
- Mext_0586: endonuclease III [K10773; EC 3.2.2.-, 4.2.99.18]
- Mext_3625: DNA-(apurinic or apyrimidinic site) lyase [K10773; EC 3.2.2.-, 4.2.99.18]
- Mext_2718: HhH-GPD family protein [K10773; EC 3.2.2.-, 4.2.99.18]
- Mext_1473: Uracil-DNA glycosylase superfamily [K03648; EC 3.2.2.27]
- Mext_3180: A/G-specific adenine glycosylase [K03575; EC 3.2.2.31]
- Mext_0935: DNA-3-methyladenine glycosylase [K03652; EC 3.2.2.21]
- Mext_4046: formamidopyrimidine-DNA glycosylase [K10563; EC 3.2.2.23, 4.2.99.18]
- Mext_2913: AlkA domain protein [K01247; EC 3.2.2.21]
- Mext_0188: HhH-GPD family protein [K01247; EC 3.2.2.21]
- Mext_4305: DNA-3-methyladenine glycosylase I [K01246; EC 3.2.2.20]
- Mext_2306: Uracil-DNA glycosylase superfamily [K21929; EC 3.2.2.27]
- Mext_4246: phage SPO1 DNA polymerase-related protein [K21929; EC 3.2.2.27]
- Mext_2687: Uracil-DNA glycosylase superfamily [K21929; EC 3.2.2.27]
- Mext_1956: exodeoxyribonuclease III Xth [K01142; EC 3.1.11.2]
- Mext_4030: exodeoxyribonuclease III Xth [K01142; EC 3.1.11.2]
- Mext_2471: DNA polymerase I [K02335; EC 2.7.7.7]
- Mext_2762: single-stranded-DNA-specific exonuclease RecJ [K07462; EC 3.1.-.-]
- Mext_4642: DNA ligase, NAD-dependent [K01972; EC 6.5.1.2]
